# Aminoacyl-tRNA biosynthesis - Bifidobacterium adolescentis BBMN23
KEGG pathway bado00970
Organism: Bifidobacterium adolescentis BBMN23 (Prokaryotes > Bacteria > Actinomycetota > Bifidobacterium)
Projected from a reference pathway through KEGG orthologs, so not all of it need apply to this organism.
Only part of this genome's gene assignments is listed here.
Class: Genetic Information Processing > Translation

## Reactions
- L-Tyrosine => L-Tyrosyl-tRNA(Tyr). ATP + L-Tyrosine + tRNA(Tyr) <=> AMP + Diphosphate + L-Tyrosyl-tRNA(Tyr) (R02918, EC 6.1.1.1). Catalysed by tyrosyl-tRNA synthetase: BBMN23_1053.
- L-Alanine => L-Alanyl-tRNA. ATP + L-Alanine + tRNA(Ala) <=> AMP + Diphosphate + L-Alanyl-tRNA (R03038, EC 6.1.1.7). Catalysed by alanyl-tRNA synthetase: BBMN23_0822.
- L-Arginine => L-Arginyl-tRNA(Arg). ATP + L-Arginine + tRNA(Arg) <=> AMP + Diphosphate + L-Arginyl-tRNA(Arg) (R03646, EC 6.1.1.19). Catalysed by arginyl-tRNA synthetase: BBMN23_1526.
- L-Asparaginyl-tRNA(Asn) => L-Aspartyl-tRNA(Asn). L-Asparaginyl-tRNA(Asn) + L-Glutamate + Orthophosphate + ADP <=> L-Aspartyl-tRNA(Asn) + L-Glutamine + ATP + H2O (R04212, EC 6.3.5.6). Catalysed by aspartyl-tRNA(Asn)/glutamyl-tRNA(Gln) amidotransferase subunit A: BBMN23_1613; aspartyl-tRNA(Asn)/glutamyl-tRNA(Gln) amidotransferase subunit B: BBMN23_1612; aspartyl-tRNA(Asn)/glutamyl-tRNA(Gln) amidotransferase subunit C: BBMN23_1614.
- L-Cysteine => L-Cysteinyl-tRNA(Cys). ATP + L-Cysteine + tRNA(Cys) <=> AMP + Diphosphate + L-Cysteinyl-tRNA(Cys) (R03650, EC 6.1.1.16). Catalysed by cysteinyl-tRNA synthetase: BBMN23_0236.
- Glutaminyl-tRNA => L-Glutamyl-tRNA(Gln). Glutaminyl-tRNA + L-Glutamate + Orthophosphate + ADP <=> L-Glutamyl-tRNA(Gln) + L-Glutamine + ATP + H2O (R03905, EC 6.3.5.7). Catalysed by aspartyl-tRNA(Asn)/glutamyl-tRNA(Gln) amidotransferase subunit A: BBMN23_1613; aspartyl-tRNA(Asn)/glutamyl-tRNA(Gln) amidotransferase subunit B: BBMN23_1612; aspartyl-tRNA(Asn)/glutamyl-tRNA(Gln) amidotransferase subunit C: BBMN23_1614.
- Glycine => Glycyl-tRNA(Gly). ATP + Glycine + tRNA(Gly) <=> AMP + Diphosphate + Glycyl-tRNA(Gly) (R03654, EC 6.1.1.14). Catalysed by glycyl-tRNA synthetase: BBMN23_1292.
- L-Histidine => L-Histidyl-tRNA(His). ATP + L-Histidine + tRNA(His) <=> AMP + Diphosphate + L-Histidyl-tRNA(His) (R03655, EC 6.1.1.21). Catalysed by histidyl-tRNA synthetase: BBMN23_0621.
- L-Isoleucine => L-Isoleucyl-tRNA(Ile). ATP + L-Isoleucine + tRNA(Ile) <=> AMP + Diphosphate + L-Isoleucyl-tRNA(Ile) (R03656, EC 6.1.1.5). Catalysed by isoleucyl-tRNA synthetase: BBMN23_1358.
- L-Leucine => L-Leucyl-tRNA. ATP + L-Leucine + tRNA(Leu) <=> AMP + Diphosphate + L-Leucyl-tRNA (R03657, EC 6.1.1.4). Catalysed by leucyl-tRNA synthetase: BBMN23_1000.
- L-Lysine => L-Lysyl-tRNA. ATP + L-Lysine + tRNA(Lys) <=> AMP + Diphosphate + L-Lysyl-tRNA (R03658, EC 6.1.1.6). Catalysed by lysyl-tRNA synthetase, class II: BBMN23_0406.
- L-Methionine => L-Methionyl-tRNA. ATP + L-Methionine + tRNA(Met) <=> AMP + Diphosphate + L-Methionyl-tRNA (R03659, EC 6.1.1.10). Catalysed by methionyl-tRNA synthetase: BBMN23_1694.
- L-Methionyl-tRNA + 10-Formyltetrahydrofolate <=> Tetrahydrofolate + N-Formylmethionyl-tRNA (R03940, EC 2.1.2.9). Catalysed by methionyl-tRNA formyltransferase: BBMN23_0589.
- L-Phenylalanine => L-Phenylalanyl-tRNA(Phe). ATP + L-Phenylalanine + tRNA(Phe) <=> AMP + Diphosphate + L-Phenylalanyl-tRNA(Phe) (R03660, EC 6.1.1.20). Catalysed by phenylalanyl-tRNA synthetase alpha chain: BBMN23_1067; phenylalanyl-tRNA synthetase beta chain: BBMN23_1066.
- L-Proline => L-Prolyl-tRNA(Pro). ATP + L-Proline + tRNA(Pro) <=> AMP + Diphosphate + L-Prolyl-tRNA(Pro) (R03661, EC 6.1.1.15). Catalysed by prolyl-tRNA synthetase: BBMN23_0496.
- L-Serine => L-Seryl-tRNA(Ser). ATP + L-Serine + tRNA(Ser) <=> AMP + Diphosphate + L-Seryl-tRNA(Ser) (R03662, EC 6.1.1.11). Catalysed by seryl-tRNA synthetase: BBMN23_0399.
- L-Threonine => L-Threonyl-tRNA(Thr). ATP + L-Threonine + tRNA(Thr) <=> AMP + Diphosphate + L-Threonyl-tRNA(Thr) (R03663, EC 6.1.1.3). Catalysed by threonyl-tRNA synthetase: BBMN23_0927.
- L-Tryptophan => L-Tryptophanyl-tRNA(Trp). ATP + L-Tryptophan + tRNA(Trp) <=> AMP + Diphosphate + L-Tryptophanyl-tRNA(Trp) (R03664, EC 6.1.1.2). Catalysed by tryptophanyl-tRNA synthetase: BBMN23_0018.
- L-Valine => L-Valyl-tRNA(Val). ATP + L-Valine + tRNA(Val) <=> AMP + Diphosphate + L-Valyl-tRNA(Val) (R03665, EC 6.1.1.9). Catalysed by valyl-tRNA synthetase: BBMN23_1603.
- L-Aspartate => L-Aspartyl-tRNA(Asp). tRNA(Asp) + L-Aspartate + ATP <=> L-Aspartyl-tRNA(Asp) + Diphosphate + AMP (R05577, EC 6.1.1.12). Catalysed by aspartyl-tRNA synthetase: BBMN23_0622.
- L-Glutamate => L-Glutamyl-tRNA(Glu). tRNA(Glu) + L-Glutamate + ATP <=> L-Glutamyl-tRNA(Glu) + Diphosphate + AMP (R05578, EC 6.1.1.17). Catalysed by glutamyl-tRNA synthetase: BBMN23_0201.
- L-Serine => L-Seryl-tRNA(Sec). ATP + L-Serine + tRNA(Sec) <=> AMP + Diphosphate + L-Seryl-tRNA(Sec) (R08218, EC 6.1.1.11). Catalysed by seryl-tRNA synthetase: BBMN23_0399.
